S1SBMLmodel (csiharath/Mitocore_Calpainopathy): Mitochondrial transport - lipids
Organism: Homo sapiens
3 reactions and 13 genes.

reaction | equation | compartment | EC | gene rule | PMID
PCFLOPm: PCFLOPm phosphatidylcholine flippase | H2O [cytosol] + ATP [cytosol] + Phosphatidylcholine [cytosol] -> H [cytosol] + ADP [cytosol] + Orthophosphate [cytosol] + Phosphatidylcholine [mitochondrion] | several | - | (ATP8A1 or ATP8B2 or ATP8B1 or ATP8B4 or ATP9A or ATP9B or ATP10A or ATP10D or ATP11A or ATP11B or ATP11C) and (CDC50A or CDC50B) | -
PSFLIPm: PSFLIPm phosphatidylserine flippase | H2O [cytosol] + ATP [cytosol] + Phosphatidylserine [cytosol] -> H [cytosol] + ADP [cytosol] + Orthophosphate [cytosol] + Phosphatidylserine [mitochondrion] | several | - | (ATP8A1 or ATP8B2 or ATP8B1 or ATP8B4 or ATP9A or ATP9B or ATP10A or ATP10D or ATP11A or ATP11B or ATP11C) and (CDC50A or CDC50B) | -
PEFLIPm: PEFLIPm phosphatidylethanolamine flippase | H2O [cytosol] + ATP [cytosol] + Phosphatidylethanolamine [cytosol] -> H [cytosol] + ADP [cytosol] + Orthophosphate [cytosol] + Phosphatidylethanolamine [mitochondrion] | several | - | (ATP8A1 or ATP8B2 or ATP8B1 or ATP8B4 or ATP9A or ATP9B or ATP10A or ATP10D or ATP11A or ATP11B or ATP11C) and (CDC50A or CDC50B) | -

Genes: ATP8A1, ATP8B2, ATP8B1, ATP8B4, ATP9A, ATP9B, ATP10A, ATP10D, ATP11A, ATP11B, ATP11C, CDC50A, CDC50B